KBase model GCF_000015045.1: Exchange and demand reactions
Organism: Pelobacter propionicus DSM 2379
74 reactions.

Boundary reactions, extracellular space, leaves the system: CO2; Gly-Gln; Vitamin B12r; Gly-Tyr; Gly-Phe; ala-L-asp-L; Gly-Cys; ala-L-glu-L; Gly-Leu; Salicin; Sorbitol; Dulcose; L-Isoleucine; D-Mannose; Hg2+; gly-glu-L; D-Mannitol; Sucrose; met-L-ala-L; L-Lactate; Maltose; gly-asn-L; ocdca; HYXN; Ala-His; Palmitate; Ursin; Gly-Met; L-Leucine; Cys-Gly; Spermidine; ala-L-Thr-L; 4-Hydroxy-benzylalcohol; Fe(III)dicitrate; Ala-Gln; Cd2+; L-Valine; Cbl; L-alanylglycine; Myristic acid; Ala-Leu; gly-pro-L; L-Glutamate; GLUM; PPi; Putrescine; Pb; N-Acetyl-D-glucosamine; Citrate; gly-asp-L; TRHL; Vitamin B12; D-Fructose.

Boundary reactions, extracellular space, both ways: Fe2+; Co2+; Zn2+; Mg; Mn2+; Cl-; fe3; D-Glucose; NH3; Na+; Phosphate; Ca2+; K+; O2; H+; H2O; Cu2+; Sulfate.

Boundary reactions, cytosol, leaves the system: glycogen(n-1); S-Adenosyl-4-methylthio-2-oxobutanoate; Biomass.